Enterobacter-Hormaechei (paromita98/RECONSTRUCTION-OF-GENOME-SCALE-METABOLIC-MODEL): PWY-8411
Organism: Enterobacter hormaechei
25 reactions and 1 gene.

- H2O + Lecithin <=> H+ + Carboxylic acid + 2-Lysolecithin in the cytosol. Phosphatidylcholine 2-acylhydrolase (EC 3.1.1.4), encoded by NZ_CP035385_1_196952_197818. KEGG R01313, R01315; MetaNetX MNXR106918.
- H2O + Plasmenylethanolamine <=> H+ + Carboxylic acid + 1-Alkenylglycerophosphoethanolamine in the cytosol. Plasmenylethanolamine 2-acylhydrolase (EC 3.1.1.4), encoded by NZ_CP035385_1_196952_197818. KEGG R07379; MetaNetX MNXR111036.
- H2O + 1-Radyl-2-acyl-sn-glycero-3-phosphocholine <=> H+ + Carboxylic acid + 1-Alkyl-sn-glycero-3-phosphocholine in the cytosol. Plasmanylcholine 2-acylhydrolase (EC 3.1.1.4), encoded by NZ_CP035385_1_196952_197818. MetaNetX MNXR111044.
- H2O + Plasmenylcholine <=> H+ + Carboxylic acid + 1-Alkenylglycerophosphocholine in the cytosol. Plasmenylcholine 2-acylhydrolase (EC 3.1.1.4), encoded by NZ_CP035385_1_196952_197818. KEGG R03107; MetaNetX MNXR107951.
- H2O + Plasmenylcholine <=> H+ + 1-Alkenylglycerophosphocholine + Alkanate in the cytosol. Plasmenylcholine 2-acylhydrolase (EC 3.1.1.4), encoded by NZ_CP035385_1_196952_197818. KEGG R03107; MetaNetX MNXR107951.
- H2O + 1,2-didodecanoyl-sn-glycerol 3-phosphate => 2 H+ + ddca + 1-dodecanoyl-sn-glycerol 3-phosphate in the cytosol. Phospholipase A2 (phosphatidate, n-C12:0) (periplasm) (EC 3.1.1.4), encoded by NZ_CP035385_1_196952_197818.
- H2O + 1,2-ditetradecanoyl-sn-glycerol 3-phosphate => 2 H+ + Myristic acid + 1-tetradecanoyl-sn-glycerol 3-phosphate in the cytosol. Phospholipase A2 (phosphatidate, n-C14:0) (periplasm) (EC 3.1.1.4), encoded by NZ_CP035385_1_196952_197818.
- H2O + 1,2-ditetradec-7-enoyl-sn-glycerol 3-phosphate => H+ + 1-tetradec-7-enoyl-sn-glycerol 3-phosphate + tetradecenoate in the cytosol. Phospholipase A2 (phosphatidate, n-C14:1) (periplasm) (EC 3.1.1.4), encoded by NZ_CP035385_1_196952_197818.
- H2O + 1,2-dihexadecanoyl-sn-glycerol 3-phosphate => H+ + Palmitate + 1-hexadecanoyl-sn-glycerol 3-phosphate in the cytosol. Phospholipase A2 (phosphatidate, n-C16:0) (periplasm) (EC 3.1.1.4), encoded by NZ_CP035385_1_196952_197818.
- H2O + 1,2-dihexadec-9-enoyl-sn-glycerol 3-phosphate => H+ + 1-hexadec-9-enoyl-sn-glycerol 3-phosphate + hexadecenoate in the cytosol. Phospholipase A2 (phosphatidate, n-C16:1) (periplasm) (EC 3.1.1.4), encoded by NZ_CP035385_1_196952_197818.
- H2O + 1,2-dioctadecanoyl-sn-glycerol 3-phosphate => 2 H+ + 1-octadecanoyl-sn-glycerol 3-phosphate + ocdca in the cytosol. Phospholipase A2 (phosphatidate, n-C18:0) (periplasm) (EC 3.1.1.4), encoded by NZ_CP035385_1_196952_197818.
- H2O + 1,2-dioctadec-11-enoyl-sn-glycerol 3-phosphate => H+ + 1-octadec-11-enoyl-sn-glycerol 3-phosphate + octadecenoate in the cytosol. Phospholipase A2 (phosphatidate, n-C18:1) (periplasm) (EC 3.1.1.4), encoded by NZ_CP035385_1_196952_197818.
- H2O + phosphatidylethanolamine didodecanoyl => H+ + ddca + 1-Acyl-sn-glycero-3-phosphoethanolamine dodecanoyl in the cytosol. Phospholipase A2 (phosphatidylethanolamine, n-C12:0) (periplasm) (EC 3.1.1.4), encoded by NZ_CP035385_1_196952_197818.
- H2O + phosphatidylethanolamine ditetradecanoyl => H+ + Myristic acid + 1-Acyl-sn-glycero-3-phosphoethanolamine tetradecanoyl in the cytosol. Phospholipase A2 (phosphatidylethanolamine, n-C14:0) (periplasm) (EC 3.1.1.4), encoded by NZ_CP035385_1_196952_197818.
- H2O + phosphatidylethanolamine ditetradec-7-enoyl => H+ + tetradecenoate + 1-Acyl-sn-glycero-3-phosphoethanolamine tetradec-7-enoyl in the cytosol. Phospholipase A2 (phosphatidylethanolamine, n-C14:1) (periplasm) (EC 3.1.1.4), encoded by NZ_CP035385_1_196952_197818.
- H2O + phosphatidylethanolamine dihexadecanoyl => H+ + Palmitate + 1-Acyl-sn-glycero-3-phosphoethanolamine hexadecanoyl in the cytosol. Phospholipase A2 (phosphatidylethanolamine, n-C16:0) (periplasm) (EC 3.1.1.4), encoded by NZ_CP035385_1_196952_197818.
- H2O + phosphatidylethanolamine dihexadec-9enoyl => H+ + hexadecenoate + 1-Acyl-sn-glycero-3-phosphoethanolamine hexadec-9-enoyl in the cytosol. Phospholipase A2 (phosphatidylethanolamine, n-C16:1) (periplasm) (EC 3.1.1.4), encoded by NZ_CP035385_1_196952_197818.
- H2O + phosphatidylethanolamine dioctadec-11-enoyl => H+ + octadecenoate + L-2-Lysophosphatidylethanolamine in the cytosol. Phospholipase A2 (phosphatidylethanolamine, n-C18:1) (periplasm) (EC 3.1.1.4), encoded by NZ_CP035385_1_196952_197818.
- H2O + Phosphatidylglycerol didodecanoyl => H+ + ddca + 1-Acyl-sn-glycero-3-phosphoglycerol dodecanoyl in the cytosol. Phospholipase A2 (phosphatidylglycerol, n-C12:0) (periplasm) (EC 3.1.1.4), encoded by NZ_CP035385_1_196952_197818.
- H2O + Phosphatidylglycerol ditetradecanoyl => H+ + Myristic acid + 1-Acyl-sn-glycero-3-phosphoglycerol tetradecanoyl in the cytosol. Phospholipase A2 (phosphatidylglycerol, n-C14:0) (periplasm) (EC 3.1.1.4), encoded by NZ_CP035385_1_196952_197818.
- H2O + Phosphatidylglycerol ditetradec-7-enoyl => H+ + tetradecenoate + 1-Acyl-sn-glycero-3-phosphoglycerol tetradec-7-enoyl in the cytosol. Phospholipase A2 (phosphatidylglycerol, n-C14:1) (periplasm) (EC 3.1.1.4), encoded by NZ_CP035385_1_196952_197818.
- H2O + Phosphatidylglycerol dihexadecanoyl => H+ + Palmitate + 1-Acyl-sn-glycero-3-phosphoglycerol hexadecanoyl in the cytosol. Phospholipase A2 (phosphatidylglycerol, n-C16:0) (periplasm) (EC 3.1.1.4), encoded by NZ_CP035385_1_196952_197818.
- H2O + Phosphatidylglycerol dihexadec-9-enoyl => H+ + hexadecenoate + 1-Acyl-sn-glycero-3-phosphoglycerol hexadec-9-enoyl in the cytosol. Phospholipase A2 (phosphatidylglycerol, n-C16:1) (periplasm) (EC 3.1.1.4), encoded by NZ_CP035385_1_196952_197818.
- H2O + Phosphatidylglycerol dioctadecanoyl => H+ + ocdca + 1-Acyl-sn-glycero-3-phosphoglycerol octadecanoyl in the cytosol. Phospholipase A2 (phosphatidylglycerol, n-C18:0) (periplasm) (EC 3.1.1.4), encoded by NZ_CP035385_1_196952_197818.
- H2O + Phosphatidylglycerol dioctadec-11-enoyl => H+ + octadecenoate + 1-Acyl-sn-glycero-3-phosphoglycerol octadec-11-enoyl in the cytosol. Phospholipase A2 (phosphatidylglycerol, n-C18:1) (periplasm) (EC 3.1.1.4), encoded by NZ_CP035385_1_196952_197818.